Path2Models BMID000000141622: Reactions with no subsystem (part 6 of 6)
Organism: Micromonospora aurantiaca (strain ATCC 27029 / DSM 43813 / JCM 10878 / NBRC 16125 / INA 9442)
797 reactions and 660 genes.

668. MNXR49853_i, EC 3.4.-.-
   H2O + peptidoglycan D-alanyl-DAP crosslink ⇌ peptidoglycan tetrapeptide, glycan chain 1 + peptidoglycan tetrapeptide, glycan chain 2  (intracellular)
   Genes: MetaCyc_GHOD_5944_MONOMER

669. MNXR61689_i, EC 3.2.1.14
   H2O + chitin ⇌ chitodextrin  (intracellular)
   Genes: MetaCyc_GHOD_5835_MONOMER

670. MNXR62644_i, EC 3.2.1.14
   H2O + chitodextrin ⇌ beta-D-GlcpNAc-(1->4)-beta-D-GlcpNAc-(1->4)-beta-D-GlcpNAc  (intracellular)
   Genes: MetaCyc_GHOD_5835_MONOMER

671. MNXR24228_i, EC 3.5.1.28
   GlcNAc-1,6-anhMurNAc-L-Ala-γ-D-Glu-DAP-D-Ala + H2O ⇌ N-acetyl-β-D-glucosamine(anhydrous)-N-acetylmuramate + L-alanyl-gamma-D-glutamyl-meso-diaminopimelate-D-alanine  (intracellular)
   Genes: MetaCyc_GHOD_115_MONOMER or MetaCyc_GHOD_2302_MONOMER or MetaCyc_GHOD_2636_MONOMER or MetaCyc_GHOD_3339_MONOMER or MetaCyc_GHOD_3613_MONOMER

672. MNXR63890_i, EC 3.2.1.52
   N-acetyl-beta-D-glucosamine + 1,6-anhydro-N-acetyl-beta-muramate ⇌ N-acetyl-β-D-glucosamine(anhydrous)-N-acetylmuramate + H2O  (intracellular)
   Genes: MetaCyc_GHOD_4852_MONOMER

673. MNXR20037_i, EC 5.3.3.14
   a cis-Δ3-decenoyl-[acp] ⇌ a trans-Δ2-decenoyl-[acp]  (intracellular)

674. MNXR62226_i, EC 4.1.2.25
   glycolaldehyde + 2-amino-6-(hydroxymethyl)-7,8-dihydropteridin-4-ol ⇌ 7,8-dihydromonapterin  (intracellular)
   Genes: MetaCyc_GHOD_5925_MONOMER

675. MNXR20373_i, EC 2.7.1.6
   H(+) + alpha-D-galactose 1-phosphate(2-) + ADP ⇌ ATP + alpha-D-galactose  (intracellular)
   Genes: MetaCyc_GHOD_771_MONOMER

676. MNXR21524_i, EC 3.2.1.22
   stachyose + H2O ⇌ alpha-D-galactose + raffinose  (intracellular)
   Genes: MetaCyc_GHOD_1738_MONOMER

677. MNXR8754_i, EC 5.1.3.3, 5.1.3.-
   beta-D-galactose ⇌ alpha-D-galactose  (intracellular)
   Genes: MetaCyc_GHOD_527_MONOMER

678. MNXR20123_i, EC 3.2.1.22
   H2O + beta-melibiose ⇌ beta-D-glucose + alpha-D-galactose  (intracellular)
   Genes: MetaCyc_GHOD_1738_MONOMER

679. MNXR63103_i, EC 3.2.1.21
   H2O + linustatin ⇌ beta-D-glucose + linamarin  (intracellular)
   Genes: MetaCyc_GHOD_1687_MONOMER or MetaCyc_GHOD_3128_MONOMER or MetaCyc_GHOD_3176_MONOMER or MetaCyc_GHOD_4202_MONOMER or MetaCyc_GHOD_4742_MONOMER or MetaCyc_GHOD_5740_MONOMER

680. MNXR63102_i, EC 3.2.1.21
   H2O + (R)-4-hydroxymandelonitrile beta-D-glucoside ⇌ beta-D-glucose + hydrogen cyanide + 4-hydroxybenzaldehyde  (intracellular)
   Genes: MetaCyc_GHOD_1687_MONOMER or MetaCyc_GHOD_3128_MONOMER or MetaCyc_GHOD_3176_MONOMER or MetaCyc_GHOD_4202_MONOMER or MetaCyc_GHOD_4742_MONOMER or MetaCyc_GHOD_5740_MONOMER

681. cellobiose glucohydrolase (MNXR10073_i), EC 3.2.1.108, 3.2.1.21, 3.2.1.74
   2 beta-D-glucose ⇌ beta-cellobiose + H2O  (intracellular)
   Genes: MetaCyc_GHOD_1687_MONOMER or MetaCyc_GHOD_3128_MONOMER or MetaCyc_GHOD_3176_MONOMER or MetaCyc_GHOD_4202_MONOMER or MetaCyc_GHOD_4742_MONOMER or MetaCyc_GHOD_5740_MONOMER
   KEGG R06092

682. MNXR36908_i, EC 3.2.1.176, 3.2.1.91
   H2O + cellodextrin ⇌ beta-cellobiose  (intracellular)
   Genes: MetaCyc_GHOD_629_MONOMER or MetaCyc_GHOD_5111_MONOMER

683. MNXR49061_i, EC 3.2.1.21
   beta-D-glucose + a non glucosylated glucose acceptor ⇌ beta-D-glucoside + H2O  (intracellular)
   Genes: MetaCyc_GHOD_1687_MONOMER or MetaCyc_GHOD_3128_MONOMER or MetaCyc_GHOD_3176_MONOMER or MetaCyc_GHOD_4202_MONOMER or MetaCyc_GHOD_4742_MONOMER or MetaCyc_GHOD_5740_MONOMER

684. MNXR23025_i, EC 3.2.1.21
   H2O + cis-beta-D-glucosyl-2-hydroxycinnamate ⇌ beta-D-glucose + cis-2-coumarate  (intracellular)
   Genes: MetaCyc_GHOD_1687_MONOMER or MetaCyc_GHOD_3128_MONOMER or MetaCyc_GHOD_3176_MONOMER or MetaCyc_GHOD_4202_MONOMER or MetaCyc_GHOD_4742_MONOMER or MetaCyc_GHOD_5740_MONOMER

685. MNXR63104_i, EC 3.2.1.21
   H2O + neolinustatin ⇌ beta-D-glucose + lotaustralin  (intracellular)
   Genes: MetaCyc_GHOD_1687_MONOMER or MetaCyc_GHOD_3128_MONOMER or MetaCyc_GHOD_3176_MONOMER or MetaCyc_GHOD_4202_MONOMER or MetaCyc_GHOD_4742_MONOMER or MetaCyc_GHOD_5740_MONOMER

686. MNXR61892_i, EC 3.2.1.108, 3.2.1.23
   H2O + alpha-lactose ⇌ beta-D-glucose + beta-D-galactose  (intracellular)
   Genes: MetaCyc_GHOD_1742_MONOMER or MetaCyc_GHOD_3179_MONOMER

687. 3-Ketolactose galactohydrolase (MNXR59713_i), EC 3.2.1.23
   H2O + 3'-ketolactose ⇌ beta-D-glucose + 3-keto-beta-D-galactose  (intracellular)
   Genes: MetaCyc_GHOD_1742_MONOMER or MetaCyc_GHOD_3179_MONOMER
   KEGG R04783, R06144

688. MNXR19767_i, EC 3.2.1.39
   H2O + a 1,3-β-D-glucan ⇌ beta-D-glucose + a 1,3-β-D-glucan  (intracellular)
   Genes: MetaCyc_GHOD_3971_MONOMER

689. MNXR22116_i, EC 3.2.1.23
   H2O + XXLG xyloglucan oligosaccharide ⇌ beta-D-galactose + XXXG xyloglucan oligosaccharide  (intracellular)
   Genes: MetaCyc_GHOD_1742_MONOMER or MetaCyc_GHOD_3179_MONOMER

690. MNXR61701_i, EC 3.2.1.23
   H2O + a beta-D-galactoside ⇌ beta-D-galactose + a non galactosylated galactose acceptor  (intracellular)
   Genes: MetaCyc_GHOD_1742_MONOMER or MetaCyc_GHOD_3179_MONOMER

691. MNXR22118_i, EC 3.2.1.23
   2 H2O + XLLG xyloglucan oligosaccharide ⇌ 2 beta-D-galactose + XXXG xyloglucan oligosaccharide  (intracellular)
   Genes: MetaCyc_GHOD_1742_MONOMER or MetaCyc_GHOD_3179_MONOMER

692. MNXR22117_i, EC 3.2.1.23
   H2O + XLXG xyloglucan oligosaccharide ⇌ beta-D-galactose + XXXG xyloglucan oligosaccharide  (intracellular)
   Genes: MetaCyc_GHOD_1742_MONOMER or MetaCyc_GHOD_3179_MONOMER

693. MNXR19964_i, EC 3.5.1.98
   N(6)-acetyl-L-lysine zwitterion + a deacetylated histone ⇌ an acetylated histone  (intracellular)
   Genes: MetaCyc_GHOD_1593_MONOMER

694. MNXR61838_i, EC 5.99.1.3
   ATP + double-stranded DNA ⇌ a negatively supercoiled DNA + ADP + phosphate  (intracellular)
   Genes: MetaCyc_GHOD_9_MONOMER or MetaCyc_GHOD_10_MONOMER or MetaCyc_GHOD_2098_MONOMER or MetaCyc_GHOD_2099_MONOMER

695. MNXR20040_i, EC 5.99.1.2
   a negatively supercoiled DNA ⇌ a relaxed DNA  (intracellular)
   Genes: MetaCyc_GHOD_456_MONOMER

696. MNXR19906_i, EC 3.4.21.88
   cleaved repressor LexA ⇌ repressor LexA  (intracellular)
   Genes: MetaCyc_GHOD_1576_MONOMER

697. MNXR62415_i, EC 3.2.1.52
   H2O + an N-acetyl-D-galactosalaminyl-[glycoprotein] ⇌ Polysaccharide + N-acetyl-beta-D-galactosamine  (intracellular)
   Genes: MetaCyc_GHOD_4852_MONOMER

698. MNXR21971_i, EC 3.2.1.179
   N-acetyl-beta-D-galactosamine + 5-dehydro-4-deoxy-D-glucuronate ⇌ 4-deoxy-beta-D-gluc-4-enuronosyl-(1->3)-N-acetyl-D-galactosamine + H2O  (intracellular)
   Genes: MetaCyc_GHOD_2084_MONOMER

699. 4-Deoxy-beta-D-gluc-4-enuronosyl-(1,3)-N-acetyl-D-galactosamine-4-sulfate 4-sulfohydrolase (MNXR15342_i), EC 3.1.6.9
   H2O + 2-acetamido-2-deoxy-3-O-(4-deoxy-alpha-L-threo-hex-4-enopyranosyluronate)-4-O-sulfonato-D-galactopyranose(2-) ⇌ H(+) + 4-deoxy-beta-D-gluc-4-enuronosyl-(1->3)-N-acetyl-D-galactosamine + sulfate  (intracellular)
   KEGG R03517

700. 4-Deoxy-beta-D-gluc-4-enuronosyl-(1,3)-N-acetyl-D-galactosamine-6-sulfate 6-sulfohydrolase (MNXR15343_i), EC 3.1.6.10
   H2O + 2-acetamido-2-deoxy-3-O-(4-deoxy-alpha-L-threo-hex-4-enopyranosyluronate)-6-O-sulfonato-D-galactopyranose(2-) ⇌ H(+) + 4-deoxy-beta-D-gluc-4-enuronosyl-(1->3)-N-acetyl-D-galactosamine + sulfate  (intracellular)
   KEGG R03518

701. aryl-sulfate sulfohydrolase (MNXR59230_i), EC 3.1.6.1
   H(+) + phenol + sulfate ⇌ aryl sulfate + H2O  (intracellular)
   Genes: MetaCyc_GHOD_1133_MONOMER or MetaCyc_GHOD_2878_MONOMER or MetaCyc_GHOD_5126_MONOMER
   KEGG R01243

702. MNXR24324_i, EC 3.1.13.1
   AMP + RNase II substrate with no poly-A tail ⇌ RNase II poly-A substrate mRNA  (intracellular)
   Genes: MetaCyc_GHOD_933_MONOMER or MetaCyc_GHOD_4674_MONOMER

703. MNXR2316_i, EC 6.3.3.2
   (6R)-5,10-methenyltetrahydrofolate + ADP + phosphate ⇌ (6S)-5-formyltetrahydrofolate(2-) + ATP  (intracellular)
   Genes: MetaCyc_GHOD_718_MONOMER

704. MNXR61729_i, EC 3.2.1.89
   H2O + a plant arabinogalactan type I ⇌ a galactotetraose  (intracellular)
   Genes: MetaCyc_GHOD_1965_MONOMER

705. MNXR9565_i, EC 1.14.11.34
   H(+) + H2O + guanidine + (S)-1-pyrroline-5-carboxylate ⇌ H(+) + N(omega)-hydroxyarginine  (intracellular)

706. MNXR61727_i, EC 3.2.1.8
   H2O + a (1→4)-β-D-xylan ⇌ xylotetraose  (intracellular)
   Genes: MetaCyc_GHOD_3679_MONOMER or MetaCyc_GHOD_3736_MONOMER

707. MNXR61705_i, EC 3.2.1.37
   H2O + xylotetraose ⇌ beta-D-xylose  (intracellular)
   Genes: MetaCyc_GHOD_3953_MONOMER

708. MNXR24138_i, EC 4.2.99.18
   a DNA containing a apyrimidinic site ⇌ a damaged DNA pyrimidine  (intracellular)
   Genes: MetaCyc_GHOD_1531_MONOMER or MetaCyc_GHOD_5955_MONOMER or MetaCyc_GHOD_6258_MONOMER

709. MNXR20028_i, EC 4.2.99.18
   a 3'-terminal unsaturated sugar + a 5'-phosphopolynucleotide ⇌ a DNA containing abasic site  (intracellular)
   Genes: MetaCyc_GHOD_1531_MONOMER or MetaCyc_GHOD_5955_MONOMER or MetaCyc_GHOD_6258_MONOMER

710. MNXR49336_i, EC 5.2.1.8
   peptidylproline (ω = 180) ⇌ peptidylproline (ω = 0)  (intracellular)
   Genes: MetaCyc_GHOD_490_MONOMER or MetaCyc_GHOD_2069_MONOMER or MetaCyc_GHOD_2324_MONOMER or MetaCyc_GHOD_2325_MONOMER or MetaCyc_GHOD_3474_MONOMER or MetaCyc_GHOD_6233_MONOMER

711. MNXR22480_i, EC 3.2.1.1
   H2O + a long-linear glucan ⇌ a short glucan  (intracellular)
   Genes: MetaCyc_GHOD_779_MONOMER or MetaCyc_GHOD_784_MONOMER or MetaCyc_GHOD_2135_MONOMER or MetaCyc_GHOD_3025_MONOMER or MetaCyc_GHOD_3733_MONOMER or MetaCyc_GHOD_4666_MONOMER or MetaCyc_GHOD_4778_MONOMER or MetaCyc_GHOD_5090_MONOMER or MetaCyc_GHOD_5228_MONOMER

712. MNXR11325_i, EC 2.7.8.26
   H(+) + GMP(3-) + adenosylcobalamin 5'-phosphate ⇌ adenosylcobinamide-GDP + alpha-ribazole 5'-phosphate(2-)  (intracellular)
   Genes: MetaCyc_GHOD_4632_MONOMER

713. RXN-14006
   S-methyl-5-thio-D-ribulose 1-phosphate(2-) ⇌ 1-methylthio-xylulose 5-phosphate: C6H11O7PS  (intracellular)

714. MNXR21330_i, EC 4.2.1.17
   H2O + 4-coumaroyl-CoA ⇌ 3-(4-hydroxyphenyl)-3-hydroxy-propionyl-CoA  (intracellular)
   Genes: MetaCyc_GHOD_233_MONOMER or MetaCyc_GHOD_256_MONOMER or MetaCyc_GHOD_670_MONOMER or MetaCyc_GHOD_1265_MONOMER or MetaCyc_GHOD_2175_MONOMER or MetaCyc_GHOD_3804_MONOMER or MetaCyc_GHOD_3805_MONOMER or MetaCyc_GHOD_3816_MONOMER or MetaCyc_GHOD_3932_MONOMER or MetaCyc_GHOD_4337_MONOMER or MetaCyc_GHOD_4894_MONOMER or MetaCyc_GHOD_5845_MONOMER

715. MNXR20567_i, EC 2.7.1.59
   H(+) + N-acetyl-D-glucosamine 6-phosphate + ADP ⇌ N-acetyl-beta-D-glucosamine + ATP  (intracellular)
   Genes: MetaCyc_GHOD_5831_MONOMER

716. MNXR22478_i, EC 3.2.1.1
   starch + H2O ⇌ a large-branched glucan  (intracellular)
   Genes: MetaCyc_GHOD_779_MONOMER or MetaCyc_GHOD_784_MONOMER or MetaCyc_GHOD_2135_MONOMER or MetaCyc_GHOD_3025_MONOMER or MetaCyc_GHOD_3733_MONOMER or MetaCyc_GHOD_4666_MONOMER or MetaCyc_GHOD_4778_MONOMER or MetaCyc_GHOD_5090_MONOMER or MetaCyc_GHOD_5228_MONOMER

717. MNXR24190_i, EC 6.5.1.-
   a 3' half-tRNA molecule with a hydroxyl on its 5' end ⇌ a ligated tRNA  (intracellular)
   Genes: MetaCyc_GHOD_520_MONOMER

718. MNXR2850_i, EC 5.3.1.12
   D-galacturonate ⇌ D-tagaturonate  (intracellular)
   Genes: MetaCyc_GHOD_3582_MONOMER

719. MNXR61714_i, EC 3.2.1.55
   H2O + a (1->5)-α-L-arabinan oligosaccharide ⇌ beta-L-arabinofuranose  (intracellular)
   Genes: MetaCyc_GHOD_2599_MONOMER or MetaCyc_GHOD_2719_MONOMER or MetaCyc_GHOD_2555_MONOMER or MetaCyc_GHOD_2720_MONOMER or MetaCyc_GHOD_3851_MONOMER or MetaCyc_GHOD_6050_MONOMER

720. MNXR4586_i, EC 2.7.1.16, 2.7.1.47
   H(+) + D-ribulose 5-phosphate(2-) + ADP ⇌ ATP + D-ribulose  (intracellular)

721. MNXR19561_i, EC 2.7.10.1, 2.7.10.2
   H(+) + ADP + a protein-L-tyrosine phosphate ⇌ ATP + a [protein]-L-tyrosine  (intracellular)
   Genes: MetaCyc_GHOD_3437_MONOMER

722. MNXR20666_i, EC 3.1.3.48
   H2O + a protein-L-tyrosine phosphate ⇌ a [protein]-L-tyrosine + phosphate  (intracellular)
   Genes: MetaCyc_GHOD_1329_MONOMER or MetaCyc_GHOD_3328_MONOMER or MetaCyc_GHOD_3432_MONOMER or MetaCyc_GHOD_4397_MONOMER

723. MNXR48354_i, EC 5.4.99.12
   a tRNA pseudouridine38-40 ⇌ a tRNA uridine38-40  (intracellular)
   Genes: MetaCyc_GHOD_1502_MONOMER or MetaCyc_GHOD_4495_MONOMER or MetaCyc_GHOD_5543_MONOMER

724. MNXR19648_i, EC 3.1.21.2
   an AP(apurinic or apyrimidinic) site created by glycosylic bond cleavage ⇌ AP site removed from DNA  (intracellular)
   Genes: MetaCyc_GHOD_4545_MONOMER

725. MNXR61716_i, EC 3.2.1.6
   beta-D-Glucan ⇌ a β-D-glucan with a C3-substituted glucose  (intracellular)
   Genes: MetaCyc_GHOD_3375_MONOMER

726. MNXR63918_i, EC 3.1.2.-
   H2O + 3-trans,5-cis-tetradecadienoyl-CoA ⇌ H(+) + CoA + 3-trans,5-cis-tetradecadienoate  (intracellular)
   Genes: MetaCyc_GHOD_4436_MONOMER

727. MNXR24139_i, EC 3.2.2.23
   an AP(apurinic or apyrimidinic) site created by glycosylic bond cleavage ⇌ a damaged DNA (purine or pyrimidine)  (intracellular)
   Genes: MetaCyc_GHOD_1383_MONOMER

728. MNXR62032_i, EC 5.1.99.1
   (S)-methylmalonyl-CoA ⇌ (R)-methylmalonyl-CoA  (intracellular)
   Genes: MetaCyc_GHOD_5145_MONOMER

729. MNXR22733_i, EC 3.5.4.9
   5,10-methenyl-tetrahydropteroyl-[γ-Glu](n) + H2O ⇌ an N10-formyl-tetrahydrofolate  (intracellular)
   Genes: MetaCyc_GHOD_3233_MONOMER or MetaCyc_GHOD_5432_MONOMER

730. D-glycero-beta-D-manno-heptose-7-phosphate aldose-ketose-isomerase (MNXR19002_i), EC 5.3.1.28
   sedoheptulose 7-phosphate(2-) ⇌ D-glycero-D-manno-heptose 7-phosphate  (intracellular)
   Genes: MetaCyc_GHOD_2251_MONOMER
   KEGG R09768

731. MNXR32942_i, EC 5.3.1.5
   aldehydo-D-xylose ⇌ D-xylulose  (intracellular)
   Genes: MetaCyc_GHOD_5093_MONOMER

732. MNXR5372_i, EC 2.7.1.17
   H(+) + D-xylulose 5-phosphate(2-) + ADP ⇌ ATP + D-xylulose  (intracellular)
   Genes: MetaCyc_GHOD_5092_MONOMER

733. MNXR24435_i, EC 3.1.3.12
   trehalose-cis-keto-mono-mycolate + phosphate ⇌ 6-O-cis-keto-mycolyl-trehalose-6-phosphate + H2O  (intracellular)
   Genes: MetaCyc_GHOD_870_MONOMER or MetaCyc_GHOD_5001_MONOMER

734. MNXR24432_i, EC 3.1.3.12
   alpha,alpha'-trehalose 6-mycolate + phosphate ⇌ 6-O-mycolyl-trehalose-6-phosphate + H2O  (intracellular)
   Genes: MetaCyc_GHOD_870_MONOMER or MetaCyc_GHOD_5001_MONOMER

735. MNXR24436_i, EC 3.1.3.12
   trehalose-trans-keto-mono-mycolate + phosphate ⇌ 6-O-trans-keto-mycolyl-trehalose-6-phosphate + H2O  (intracellular)
   Genes: MetaCyc_GHOD_870_MONOMER or MetaCyc_GHOD_5001_MONOMER

736. MNXR49662_i, EC 3.2.1.4
   cellodextrin ⇌ cellulose + H2O  (intracellular)
   Genes: MetaCyc_GHOD_738_MONOMER or MetaCyc_GHOD_1568_MONOMER or MetaCyc_GHOD_1694_MONOMER or MetaCyc_GHOD_1735_MONOMER or MetaCyc_GHOD_2216_MONOMER or MetaCyc_GHOD_3011_MONOMER

737. MNXR24433_i, EC 3.1.3.12
   trehalose-cis-methoxy-mono-mycolate + phosphate ⇌ 6-O-cis-methoxy-mycolyl-trehalose-6-phosphate + H2O  (intracellular)
   Genes: MetaCyc_GHOD_870_MONOMER or MetaCyc_GHOD_5001_MONOMER

738. MNXR24434_i, EC 3.1.3.12
   trehalose-trans-methoxy-mono-mycolate + phosphate ⇌ 6-O-trans-methoxy-mycolyl-trehalose-6-phosphate + H2O  (intracellular)
   Genes: MetaCyc_GHOD_870_MONOMER or MetaCyc_GHOD_5001_MONOMER

739. MNXR21669_i, EC 4.2.1.-
   H2O + 5-chloro-4-hydroxy-2-oxopentanoate ⇌ 5-chloro-5-deoxy-D-ribonate  (intracellular)

740. MNXR21666_i
   H(+) + 5-chloro-5-deoxy-D-ribonate ⇌ 5-chloro-5-deoxy-D-ribono-γ-lactone + H2O  (intracellular)

741. MNXR62102_i, EC 2.5.1.17
   ATP + cob(I)yrinate a,c-diamide ⇌ adenosylcob(III)yrinate a,c-diamide + triphosphate(4-)  (intracellular)
   Genes: MetaCyc_GHOD_5170_MONOMER

742. beta-Lactamhydrolase (MNXR37040_i), EC 3.5.2.6
   beta-lactam + H2O ⇌ a substituted β-amino acid  (intracellular)
   Genes: MetaCyc_GHOD_254_MONOMER or MetaCyc_GHOD_1130_MONOMER or MetaCyc_GHOD_1147_MONOMER or MetaCyc_GHOD_1375_MONOMER or MetaCyc_GHOD_2603_MONOMER or MetaCyc_GHOD_3317_MONOMER or MetaCyc_GHOD_4268_MONOMER or MetaCyc_GHOD_4396_MONOMER or MetaCyc_GHOD_4886_MONOMER or MetaCyc_GHOD_2890_MONOMER
   KEGG R03743

743. MNXR36979_i, EC 5.1.3.9
   N-acyl-D-glucosamine 6-phosphate ⇌ an N-acyl-D-mannosamine 6-phosphate  (intracellular)
   Genes: MetaCyc_GHOD_2710_MONOMER or MetaCyc_GHOD_4233_MONOMER

744. MNXR20792_i
   (S)-4,5-dihydroxypentane-2,3-dione ⇌ (2S,4S)-2-methyl-2,4-dihydroxydihydrofuran-3-one  (intracellular)

745. MNXR20794_i
   H2O + (2S,4S)-2-methyl-2,4-dihydroxydihydrofuran-3-one ⇌ (2S,4S)-2-methyl-2,3,3,4-tetrahydroxytetrahydrofuran  (intracellular)

746. MNXR56106_i
   H(+) + picolinate + H2O ⇌ 2-aminomuconic 6-semialdehyde  (intracellular)

747. MNXR63995_i
   actinorhodin intermediate ⇌ 2 Dihydrokalafungin  (intracellular)

748. beta-D-4-deoxy-Delta4-GlcAp-(1->4)-beta-D-Glcp-(1->4)-alpha-L-Rhap-(1->3)-beta-D-Glcp beta-D-4-deoxy-Delta4-GlcAp hydrolase (MNXR19034_i), EC 3.2.1.179
   H2O + beta-D-4-deoxy-Delta(4)-GlcpA-(1->4)-beta-D-Glcp-(1->4)-alpha-L-Rhap-(1->3)-beta-D-Glcp ⇌ beta-D-Glcp-(1->4)-alpha-L-Rhap-(1->3)-beta-D-Glcp + 5-dehydro-4-deoxy-D-glucuronate  (intracellular)
   Genes: MetaCyc_GHOD_2084_MONOMER
   KEGG R09831

749. MNXR21970_i, EC 3.2.1.180
   H2O + 2-acetamido-2-deoxy-3-O-(4-deoxy-alpha-L-threo-hex-4-enopyranosyluronate)-6-O-sulfonato-D-galactopyranose(2-) ⇌ N-acetyl-beta-D-galactosamine 6-sulfate + 5-dehydro-4-deoxy-D-glucuronate  (intracellular)

750. MNXR62124_i
   (S)-4,5-dihydroxypentane-2,3-dione ⇌ (2R,4S)-2-methyl-2,4-dihydroxydihydrofuran-3-one  (intracellular)

751. MNXR62125_i
   H2O + (2R,4S)-2-methyl-2,4-dihydroxydihydrofuran-3-one ⇌ (2R,4S)-2-methyltetrahydrofuran-2,3,3,4-tetrol  (intracellular)

752. MNXR63871_i
   ADP + single-stranded DNA + phosphate ⇌ a supercoiled duplex DNA + ATP  (intracellular)
   Genes: MetaCyc_GHOD_1374_MONOMER or MetaCyc_GHOD_4375_MONOMER or MetaCyc_GHOD_4759_MONOMER or MetaCyc_GHOD_5337_MONOMER or MetaCyc_GHOD_5353_MONOMER or MetaCyc_GHOD_5354_MONOMER or MetaCyc_GHOD_5450_MONOMER or MetaCyc_GHOD_6307_MONOMER or MetaCyc_GHOD_6325_MONOMER

753. MNXR63993_i, EC 2.3.1.-
   octaketide ⇌ a (1'-hydroxy-3',5'-dioxo-2'-(3''-oxobutanoyl)cyclohexyl)-3,5-dioxohexanethioate-[PKS-acp]  (intracellular)

754. MNXR63002_i
   2-Hydroxy-2,4-pentadienoate ⇌ (3Z)-2-oxopent-3-enoate  (intracellular)

755. MNXR22036_i, EC 4.2.2.25
   beta-D-4-deoxy-Delta(4)-GlcpA-(1->4)-beta-D-Glcp-(1->4)-alpha-L-Rhap-(1->3)-beta-D-Glcp ⇌ gellan  (intracellular)

756. MNXR20571_i, EC 5.1.3.8
   an N-acyl-D-mannosamine ⇌ an N-acyl-D-glucosamine  (intracellular)
   Genes: MetaCyc_GHOD_949_MONOMER

757. R03979 (MNXR15511_i), EC 3.1.8.1
   H2O + aryl dialkyl phosphate ⇌ phenol + dialkyl phosphate  (intracellular)
   Genes: MetaCyc_GHOD_1991_MONOMER
   KEGG R03979

758. MNXR19809_i, EC 3.2.1.99
   a (1->5)-α-L-arabinan oligosaccharide ⇌ an L-arabinan + H2O  (intracellular)
   Genes: MetaCyc_GHOD_2554_MONOMER

759. MNXR36807_i, EC 2.6.1.50
   1-ammonio-1-deoxy-scyllo-inositol + 2-oxoglutaramate ⇌ L-glutamine zwitterion + 2D-2,3,5/4,6-pentahydroxycyclohexanone  (intracellular)
   Genes: MetaCyc_GHOD_2113_MONOMER or MetaCyc_GHOD_2480_MONOMER or MetaCyc_GHOD_2653_MONOMER or MetaCyc_GHOD_4022_MONOMER

760. AMINOPARATHION-PHOSPHATASE-RXN
   amino-parathion: C10H16NO3PS + H2O ⇌ H(+) + diethylthiophosphate + 4-aminophenol  (intracellular)
   Genes: MetaCyc_GHOD_1991_MONOMER

761. MNXR23433_i, EC 3.1.8.1
   H2O + parathion-methyl ⇌ 2 H(+) + dimethylthiophosphate + 4-nitrophenolate  (intracellular)
   Genes: MetaCyc_GHOD_1991_MONOMER

762. MNXR63873_i, EC 2.7.7.-
   single-stranded DNA ⇌ a short RNA Segment  (intracellular)
   Genes: MetaCyc_GHOD_3482_MONOMER or MetaCyc_GHOD_4701_MONOMER or MetaCyc_GHOD_4843_MONOMER

763. MNXR23827_i
   CDP-D-glucose(2-) ⇌ CDP-N-methyl-L-glucosamine  (intracellular)

764. MNXR63753_i
   H(+) + CDP + dihydrostreptomycin 6-phosphate(1+) ⇌ CDP-N-methyl-L-glucosamine + O-(1->4)-alpha-L-dihydrostreptosylstreptidine 6-phosphate zwitterion  (intracellular)

765. MNXR9339_i, EC 3.1.3.73
   H2O + adenosylcobalamin 5'-phosphate ⇌ adenosylcobalamin + phosphate  (intracellular)

766. MNXR23829_i
   2 H(+) + streptomycin 6-phosphate(1+) ⇌ dihydrostreptomycin 6-phosphate(1+)  (intracellular)

767. MNXR37677_i, EC 2.4.2.1
   purine ribonucleoside + arsenate(2-) ⇌ ribose-1-arsenate + purine nucleobase  (intracellular)
   Genes: MetaCyc_GHOD_6018_MONOMER

768. RXN-14029
   a purine 2'-deoxyribonucleoside: + phosphate ⇌ purine nucleobase + 2-deoxy-alpha-D-ribose 1-phosphate(2-)  (intracellular)
   Genes: MetaCyc_GHOD_6018_MONOMER

769. MNXR37237_i, EC 2.4.2.1
   purine ribonucleoside + phosphate ⇌ alpha-D-ribose 1-phosphate(2-) + purine nucleobase  (intracellular)
   Genes: MetaCyc_GHOD_6018_MONOMER

770. MNXR62606_i, EC 3.1.1.29
   H2O + Asn-tRNA(Asn) ⇌ 2 H(+) + L-asparagine zwitterion + tRNA(Asn)  (intracellular)
   Genes: MetaCyc_GHOD_767_MONOMER

771. MNXR61873_i, EC 3.1.1.29
   H2O + N-substituted aminoacyl-tRNA ⇌ an N-substituted amino acid + polynucleotide  (intracellular)
   Genes: MetaCyc_GHOD_767_MONOMER

772. MNXR20312_i
   a protein with oxidized disulfide bonds ⇌ a protein with reduced sulfide groups  (intracellular)
   Genes: MetaCyc_GHOD_46_MONOMER or MetaCyc_GHOD_1208_MONOMER or MetaCyc_GHOD_4767_MONOMER

773. MNXR24216_i, EC 3.2.2.20
   3-methyladenine + a DNA containing a purinic site ⇌ a DNA with alkylated adenine + H2O  (intracellular)
   Genes: MetaCyc_GHOD_668_MONOMER

774. MNXR63919_i
   3-trans,5-cis-tetradecadienoyl-CoA ⇌ 2-trans,5-cis-tetradecadienoyl-CoA  (intracellular)

775. MNXR24269_i
   H2O + 2-trans,5-cis-tetradecadienoyl-CoA ⇌ 3-hydroxy-5-cis-tetradecenoyl-CoA  (intracellular)
   Genes: MetaCyc_GHOD_233_MONOMER or MetaCyc_GHOD_256_MONOMER or MetaCyc_GHOD_670_MONOMER or MetaCyc_GHOD_1265_MONOMER or MetaCyc_GHOD_2175_MONOMER or MetaCyc_GHOD_3804_MONOMER or MetaCyc_GHOD_3805_MONOMER or MetaCyc_GHOD_3816_MONOMER or MetaCyc_GHOD_3932_MONOMER or MetaCyc_GHOD_4337_MONOMER or MetaCyc_GHOD_4894_MONOMER or MetaCyc_GHOD_5845_MONOMER

776. MNXR24206_i, EC 2.7.7.-
   an insertion sequence element IS30 ⇌ an insertion sequence IS30 with integrated transposon  (intracellular)
   Genes: MetaCyc_GHOD_299_MONOMER or MetaCyc_GHOD_4145_MONOMER

777. MNXR20475_i, EC 2.7.1.95
   H(+) + a kanamycin-3-phosphate + ADP ⇌ kanamycins + ATP  (intracellular)
   Genes: MetaCyc_GHOD_439_MONOMER or MetaCyc_GHOD_543_MONOMER or MetaCyc_GHOD_1086_MONOMER or MetaCyc_GHOD_1100_MONOMER or MetaCyc_GHOD_1398_MONOMER or MetaCyc_GHOD_1690_MONOMER or MetaCyc_GHOD_1789_MONOMER or MetaCyc_GHOD_1871_MONOMER or MetaCyc_GHOD_1950_MONOMER or MetaCyc_GHOD_3327_MONOMER or MetaCyc_GHOD_4285_MONOMER or MetaCyc_GHOD_4716_MONOMER or MetaCyc_GHOD_4903_MONOMER or MetaCyc_GHOD_5396_MONOMER

778. MNXR62122_i, EC 2.7.1.16
   H(+) + L-xylulose 5-phosphate(2-) + ADP ⇌ L(or D)-ribulose + ATP  (intracellular)
   Genes: MetaCyc_GHOD_3713_MONOMER

779. MNXR5448_i, EC 2.7.1.16
   H(+) + ADP + L-ribulose 5-phosphate(2-) ⇌ ATP + L-ribulose  (intracellular)

780. MNXR5440_i, EC 5.3.1.4
   L-ribulose ⇌ L-arabinopyranose  (intracellular)
   Genes: MetaCyc_GHOD_3707_MONOMER

781. BIOMASS_REACTION
   glycine + L-tyrosine zwitterion + L-aspartate(1-) + L-lysinium(1+) + L-threonine zwitterion + L-isoleucine zwitterion + L-leucine zwitterion + L-valine zwitterion + L-argininium(1+) + L-asparagine zwitterion + glutamate(1-) + L-glutamine zwitterion + L-proline + L-histidine zwitterion + L-alanine zwitterion + L-serine + L-cysteine zwitterion + L-methionine zwitterion + L-phenylalanine + L-tryptophan zwitterion + AMP + GMP(3-) + CMP + UMP(2-) + dAMP + dGMP(2-) + dCMP(2-) + dTMP + glycogen + ATP → ADP + phosphate + biomass  (biomass)

782. MNXR19297_i, EC 1.5.99.9
   H(+) + an oxidized factor F420 + 5,10-methylenetetrahydromethanopterin(3-) ⇌ a reduced cofactor F420 + 5,10-(methanylylidene)tetrahydromethanopterin(2-)  (intracellular)

783. MNXR20547_i, EC 1.5.99.11
   5-methyl-5,6,7,8-tetrahydromethanopterin + an oxidized factor F420 ⇌ a reduced cofactor F420 + 5,10-methylenetetrahydromethanopterin(3-)  (intracellular)
   Genes: MetaCyc_GHOD_2007_MONOMER

784. MNXR21362_i, EC 1.1.98.2
   6-O-phosphono-D-glucono-1,5-lactone + a reduced cofactor F420 ⇌ beta-D-glucose 6-phosphate(2-) + an oxidized factor F420  (intracellular)
   Genes: MetaCyc_GHOD_4365_MONOMER

785. ATP:protein phosphotransferase (MNXR59119_i), EC 2.7.1.13, 2.7.11.1, 2.7.11.10, 2.7.11.11, 2.7.11.12, 2.7.11.13, 2.7.11.17, 2.7.11.21, 2.7.11.22, 2.7.11.24, 2.7.11.25, 2.7.11.30, 2.7.11.8, 2.7.11.9, 2.7.12.1, 2.7.12.2
   ATP + protein polypeptide chain ⇌ a phosphoprotein + ADP  (intracellular)
   Genes: MetaCyc_GHOD_1666_MONOMER
   KEGG R00162

786. Phosphoprotein phosphohydrolase (MNXR59120_i), EC 3.1.3.16
   H2O + a phosphoprotein ⇌ protein polypeptide chain + phosphate  (intracellular)
   Genes: MetaCyc_GHOD_3432_MONOMER or MetaCyc_GHOD_132_MONOMER
   KEGG R00164

787. MNXR20019_i, EC 4.2.2.2
   a pectate ⇌ a pectate + a pectate oligosaccharide with 4-(4-deoxy-α-D-galact-4-enuronosyl)-D-galacturonate end  (intracellular)
   Genes: MetaCyc_GHOD_3586_MONOMER

788. MNXR20651_i, EC 2.7.4.1
   ATP + long chain polyphosphate ⇌ long chain polyphosphate + ADP  (intracellular)
   Genes: MetaCyc_GHOD_1356_MONOMER

789. MNXR63367_i, EC 2.4.1.11
   a glucosylated glycogenin + UDP ⇌ a glucosylated glycogenin + UDP-D-glucose(2-)  (intracellular)
   Genes: MetaCyc_GHOD_2137_MONOMER

790. MNXR24798_i, EC 2.7.8.12
   a prenyl-P-P-GlcNAc-ManNAc-P-Gro-(P-Gro)n + CDP-glycerol(2-) ⇌ a prenyl-P-P-GlcNAc-ManNAc-P-Gro-(P-Gro)n + CMP  (intracellular)
   Genes: MetaCyc_GHOD_537_MONOMER or MetaCyc_GHOD_2108_MONOMER

791. MNXR36972_i, EC 4.2.2.19, 4.2.2.20
   2-acetamido-2-deoxy-3-O-(4-deoxy-alpha-L-threo-hex-4-enopyranosyluronate)-4-O-sulfonato-D-galactopyranose(2-) ⇌ dermatan sulfate  (intracellular)

792. MNXR37431_i, EC 4.2.2.21
   2-acetamido-2-deoxy-3-O-(4-deoxy-alpha-L-threo-hex-4-enopyranosyluronate)-4-O-sulfonato-D-galactopyranose(2-) + dermatan sulfate ⇌ dermatan sulfate  (intracellular)

793. MNXR62405_i, EC 4.2.2.20, 4.2.2.5
   chondroitin 6'-sulfate ⇌ 2-acetamido-2-deoxy-3-O-(4-deoxy-alpha-L-threo-hex-4-enopyranosyluronate)-6-O-sulfonato-D-galactopyranose(2-)  (intracellular)

794. MNXR62413_i, EC 4.2.2.21
   chondroitin 6'-sulfate ⇌ 2-acetamido-2-deoxy-3-O-(4-deoxy-alpha-L-threo-hex-4-enopyranosyluronate)-6-O-sulfonato-D-galactopyranose(2-) + chondroitin 6'-sulfate  (intracellular)

795. MNXR36974_i, EC 4.2.2.21
   chondroitin 4'-sulfate ⇌ 2-acetamido-2-deoxy-3-O-(4-deoxy-alpha-L-threo-hex-4-enopyranosyluronate)-4-O-sulfonato-D-galactopyranose(2-) + chondroitin 4'-sulfate  (intracellular)

796. MNXR36973_i, EC 4.2.2.20, 4.2.2.5
   chondroitin 4'-sulfate ⇌ 2-acetamido-2-deoxy-3-O-(4-deoxy-alpha-L-threo-hex-4-enopyranosyluronate)-4-O-sulfonato-D-galactopyranose(2-)  (intracellular)

797. MNXR19827_i, EC 3.4.11.-, 3.4.11.2, 3.4.21.-
   polypeptide ⇌ 2 polypeptide  (intracellular)
   Genes: MetaCyc_GHOD_4914_MONOMER or MetaCyc_GHOD_4973_MONOMER